1196184.3 (emmamglass/PATHGENN): Propanoate metabolism
Organism: Listeria monocytogenes serotype 1/2a str. 08-6997
12 reactions and 26 genes.
The model file names no subsystems; reactions are grouped by the subsystem or pathway that their identifiers have in BiGG, VMH, KEGG or MetaCyc, so a group may be only a fragment of its pathway.
Identifiers like lmn:LM5578_1814 are KEGG genes, often of other species, which seem to stand in for this genome's matching genes.

1. 2-Hydroxybutyrate:NAD+ oxidoreductase (rxn00741_c), EC 1.1.1.27
   2-Hydroxybutyrate + NAD <=> 2-Oxobutyrate + NADH + H+  (cytosol)
   Genes: lmn:LM5578_1814 or tvu:AB849_006125 or lmo:lmo0210 or lmo:lmo1534

2. 2-Oxobutanoate formate lyase (rxn35425_c), EC 2.3.1.-, 2.3.1.54
   CoA + 2-Oxobutyrate <=> Formate + Propionyl-CoA  (cytosol)
   Genes: lmo:lmo1406 or lmo:lmo1917

3. PTAALT-RXN (rxn28107_c), EC 2.3.1.-, 2.3.1.222, 2.3.1.8
   Phosphate + Propionyl-CoA <=> CoA + Propionyl phosphate  (cytosol)
   Genes: rtg:NCTC13098_06494 or lmo:lmo1160 or lmo:lmo2103 or lia:JL58_06030

4. ATP:propanoate phosphotransferase (rxn28091_c), EC 2.7.2.1, 2.7.2.15
   Propionate + ATP <=> Propionyl phosphate + ADP  (cytosol)
   Genes: lmn:LM5578_1727 or achr:C2U31_11105 or lmn:LM5578_1241

5. Propionyladenylate:Coa Propionyltransferase (rxn35424_c), EC 6.2.1.1, 6.2.1.17
   CoA + Propionyladenylate <=> AMP + H+ + Propionyl-CoA  (cytosol)
   Genes: llm:llmg_0627 or lmn:LM5578_0140

6. Lactoyl-Coa:Propanoate Coa-Transferase (rxn01056_c), EC 2.8.3.-, 2.8.3.1
   Lactoyl-CoA + Propionate <=> Propionyl-CoA + L-Lactate  (cytosol)
   Genes: lmn:LM5578_2375

7. Propane-1,2-Diol Hydro-Lyase (rxn15325_c), EC 4.2.1.28
   (2S)-propane-1,2-diol => Propanal + H2O  (cytosol)
   Genes: lmr:LMR479A_1176 or cale:FDN13_09670 or lmo:lmo1154 or lmo:lmo1153

8. Propane-1,3-diol:NAD+ 1-oxidoreductase (rxn01710_c), EC 1.1.1.1, 1.1.1.202
   NADH + H+ + Propanal <=> Optal + NAD  (cytosol)
   Genes: yel:LC20_02023 or lmn:LM5578_1239 or lmn:LM5578_1244

9. (2S,3R)-3-Hydroxybutane-1,2,3-tricarboxylate pyruvate-lyase (rxn31866_c), EC 4.1.3.30
   Methylisocitrate <=> Pyruvate + Succinate  (cytosol)
   Genes: cio:CEQ15_06845

10. ATP:propanoate adenyltransferase (rxn35418_c), EC 6.2.1.1, 6.2.1.17
   ATP + Propionate => Propionyladenylate + PPi  (cytosol)
   Genes: llm:llmg_0627 or lmn:LM5578_0140

11. Glycerone-Phosphate Phosphate-Lyase (Methylglyoxal-Forming) (rxn00748_c), EC 4.2.3.3
   Glycerone-phosphate => Phosphate + 2-Oxopropanal  (cytosol)
   Genes: lmo:lmo1906

12. R02528 (rxn26078_c), EC 1.1.1.-
   NADPH + H+ + 2-Oxopropanal <=> Acetol + NADP  (cytosol)
   Genes: lmo:lmo0554

Genes: lmn:LM5578_1814, tvu:AB849_006125, lmo:lmo0210, lmo:lmo1534, lmr:LMR479A_1176, cale:FDN13_09670, lmo:lmo1154, lmo:lmo1153, lmn:LM5578_1727, achr:C2U31_11105, lmn:LM5578_1241, rtg:NCTC13098_06494, lmo:lmo1160, lmo:lmo2103, lia:JL58_06030, lmo:lmo1406, lmo:lmo1917, cio:CEQ15_06845, yel:LC20_02023, lmn:LM5578_1239, lmn:LM5578_1244, llm:llmg_0627, lmn:LM5578_0140, lmo:lmo1906, lmo:lmo0554, lmn:LM5578_2375